Pathway: Protein processing in endoplasmic reticulum - Undibacterium sp. YM2
KEGG pathway uny04141
Organism: Undibacterium sp. YM2 (Prokaryotes > Bacteria > Betaproteobacteria > Undibacterium)
Genes are placed on KEGG's reference pathway by orthology. The organism may not use every step.
Only part of this genome's gene assignments is listed here.
Class: Genetic Information Processing > Folding, sorting and degradation

Genes
htpG (UNDYM_1347): molecular chaperone HtpG [K04079]
hsp (UNDYM_3376): HSP20 family protein [K13993]
